De Novo Triacylglycerol Biosynthesis TG(20:0/13:0/a-25:0) (SMP0101795, PW102835)

Organism: Mus musculus
Category: Metabolic

Description:
A triglyceride (TG, triacylglycerol, TAG, or triacylglyceride) is an ester derived from glycerol and three fatty acids. Triglycerides are the main constituents of body fat in humans and other animals, as well as vegetable fat. They are also present in the blood to enable the bidirectional transference of adipose fat and blood glucose from the liver, and are a major component of human skin oils (Wikipedia). De novo biosynthesis of triglycerides is also known as the phosphatidic acid pathway, and it is mainly associated with the liver and adipose tissue. All membrane-localized enzymes are coloured dark green in the image. First, dihydroxyacetone phosphate (or glycerone phosphate) from glycolysis is used by the cytosolic enzyme glycerol-3-phosphate dehydrogenase [NAD(+)] to synthesize sn-glycerol 3-phosphate. Second, the mitochondrial outer membrane enzyme glycerol-3-phosphate acyltransferase esterifies an acyl-group to the sn-1 position of sn-glycerol 3-phosphate to form 1-acyl-sn-glycerol 3-phosphate (lysophosphatidic acid or LPA). The next three steps are localized to the endoplasmic reticulum membrane. The enzyme 1-acyl-sn-glycerol-3-phosphate acyltransferase converts LPA into phosphatidic acid (1,2-diacyl-sn-glycerol 3-phosphate) by esterifying an acyl-group to the sn-2 position of the glycerol backbone. Next, magnesium-dependent phosphatidate phosphatase catalyzes the conversion of phosphatidic acid into diacylglycerol. Last, the enzyme diacylglycerol O-acyltransferase synthesizes triacylglycerol from diacylglycerol and a fatty acyl-CoA.

Steps:
1. NADH + Dihydroxyacetone phosphate + Hydrogen Ion => NAD + Glycerol 3-phosphate; catalyst: Glycerol-3-phosphate dehydrogenase [NAD(+)], cytoplasmic (Gpd1)
2. Eicosanoyl-CoA + Glycerol 3-phosphate => Coenzyme A + LPA(20:0/0:0); catalyst: Glycerol-3-phosphate acyltransferase 1, mitochondrial (Gpam)
3. Transport: LPA(20:0/0:0) [Mitochondrial Outer Membrane] => LPA(20:0/0:0) [Endoplasmic Reticulum Membrane]
4. LPA(20:0/0:0) + Tridecanoyl-CoA => Coenzyme A + PA(20:0/13:0); catalyst: 1-acyl-sn-glycerol-3-phosphate acyltransferase beta (Agpat2)
5. Water + PA(20:0/13:0) => Phosphate + DG(20:0/13:0/0:0); catalyst: Phosphatidate phosphatase LPIN1 (Lpin1)
6. Anteisopentacosanoyl-CoA + DG(20:0/13:0/0:0) => Coenzyme A + TG(20:0/13:0/a-25:0); catalyst: Diacylglycerol O-acyltransferase 1 (Dgat1)

Linked pathways:
Glycolysis via Dihydroxyacetone phosphate

Proteins:
Diacylglycerol O-acyltransferase 1 (Dgat1, Q9Z2A7); Glycerol-3-phosphate acyltransferase 1, mitochondrial (Gpam, Q61586); Phosphatidate phosphatase LPIN1 (Lpin1, Q91ZP3); 1-acyl-sn-glycerol-3-phosphate acyltransferase beta (Agpat2, Q8K3K7); Glycerol-3-phosphate dehydrogenase [NAD(+)], cytoplasmic (Gpd1, P13707)

Metabolites:
Anteisopentacosanoyl-CoA; Coenzyme A; DG(20:0/13:0/0:0); Dihydroxyacetone phosphate; Eicosanoyl-CoA; Glycerol 3-phosphate; Hydrogen Ion; LPA(20:0/0:0); NAD; NADH; PA(20:0/13:0); Phosphate; TG(20:0/13:0/a-25:0); Tridecanoyl-CoA; Water